A KEGG organism pathway
Organism: Dinoroseobacter shibae (Prokaryotes > Bacteria > Alphaproteobacteria > Dinoroseobacter)
The steps and any description are KEGG's general ones. This genome's genes are matched to them by orthology.

[Reaction sequence 1]
1) Nitrate => Nitrite. Nitrite + Acceptor + H2O <=> Nitrate + Reduced acceptor (R00798, EC 1.7.99.-). Catalysed by assimilatory nitrate reductase catalytic subunit: nasA (Dshi_1669); nitrate reductase (cytochrome): napA (Dshi_3165); nitrate reductase (cytochrome), electron transfer subunit: napB (Dshi_3162).
  Alternative to step 1: Nitrate => Nitrite. 2 Ferrocytochrome + Nitrate <=> 2 Ferricytochrome + Nitrite + H2O (R03071, EC 1.9.6.1). Catalysed by nitrate reductase (cytochrome): napA.
2) Nitrite => Nitric oxide. Nitric oxide + H2O + Ferricytochrome c <=> Nitrite + Ferrocytochrome c + H+ (R00783, EC 1.7.2.1). Catalysed by nitrite reductase (NO-forming) / hydroxylamine reductase: nirS (Dshi_3180). Alternatively: Nitric oxide + H2O + Oxidized azurin <=> Nitrite + Reduced azurin + H+ (R00785, EC 1.7.2.1). Catalysed by nitrite reductase (NO-forming) / hydroxylamine reductase: nirS.
3) Nitric oxide => Nitrous oxide. 2 Nitric oxide + 2 Ferrocytochrome c + 2 H+ <=> Nitrous oxide + 2 Ferricytochrome c + H2O (R00294, EC 1.7.2.5). Catalysed by nitric oxide reductase subunit C: norC (Dshi_3183); nitric oxide reductase subunit B: norB (Dshi_3184).
4) Nitrous oxide => Nitrogen. Nitrogen + 2 Ferricytochrome c + H2O <=> Nitrous oxide + 2 Ferrocytochrome c + 2 H+ (R02804, EC 1.7.2.4). Catalysed by nitrous-oxide reductase: nosZ (Dshi_3194).

[Further reactions]
  Nitrite => Ammonia. Ammonia + 3 NAD+ + 2 H2O <=> Nitrite + 3 NADH + 3 H+ (R00787, EC 1.7.1.4). Catalysed by nitrite reductase [NAD(P)H] small subunit: nasE (Dshi_1668); nitrite reductase [NAD(P)H] large subunit: nasD (Dshi_1667).

This pathway is Nitrogen cycle - Dinoroseobacter shibae.
KEGG pathway dsh01310
Class: Pathway map

[Modules complete in this genome]
  Denitrification, nitrate => nitrogen (M00529)
  Assimilatory nitrate reduction, nitrate => ammonia (M00531)
